One subsystem of S1SBMLmodel (Benjamin-Reyes-S/MitoCore-curation-workflow), a genome-scale metabolic model of Homo sapiens: 17 reactions and 12 genes.

1. OIVD2m NAD+ + CoA + 3-Methyl-2-oxobutanoicacid -> NADH + CO2 + 2-Methylpropanoyl-CoA, EC 1.2.4.4, 2.3.1.168, 1.8.1.4, 1.2.1.25, 2.7.11.4
   NAD [mitochondrion] + CoA [mitochondrion] + 3-Methyl-2-oxobutanoic acid [mitochondrion] + 3.2113e-05 Pseudo-metabolite of protein ENSG00000091140 [sMOMENT] + 3.2113e-05 Pseudo-metabolite of protein ENSG00000137992 [sMOMENT] + 0.00646394 prot_pool pseudometabolite for unmeasured proteins [autoPACMEN] → NADH [mitochondrion] + CO2 [mitochondrion] + 2-Methylpropanoyl-CoA [mitochondrion] + arm reaction metabolite for splitting of OIVD2m [sMOMENT]
   Genes: BCKDHB and DLD and DBT and BCKDHA
   KEGG R07599, R07600, R02662, R07618; MetaNetX MNXR188587

2. r0560 2-Methylpropanoyl-CoA + Q --> 2-Methylprop-2-enoyl-CoA + QH2, EC 1.3.8.1
   2-Methylpropanoyl-CoA [mitochondrion] + Ubiquinone [mitochondrion] + 1.34192e-05 Pseudo-metabolite of protein ENSG00000122971 [sMOMENT] + 0.000594431 prot_pool pseudometabolite for unmeasured proteins [autoPACMEN] → 2-Methylprop-2-enoyl-CoA [mitochondrion] + Ubiquinol [mitochondrion]
   Genes: ACADS
   KEGG R02661; MetaNetX MNXR163346

3. ECOAH12m 2-Methylprop-2-enoyl-CoA + H2O --> (S)-3-Hydroxyisobutyryl-CoA, EC 4.2.1.17, 4.2.1.150
   H2O [mitochondrion] + 2-Methylprop-2-enoyl-CoA [mitochondrion] + 1.67336e-06 Pseudo-metabolite of protein ENSG00000127884 [sMOMENT] + 5.25218e-05 prot_pool pseudometabolite for unmeasured proteins [autoPACMEN] → (S)-3-Hydroxyisobutyryl-CoA [mitochondrion]
   Genes: ECHS1
   KEGG R04224; MetaNetX MNXR189351

4. ECOAH12m 2-Methylprop-2-enoyl-CoA + H2O --> (S)-3-Hydroxyisobutyryl-CoA, EC 4.2.1.17, 4.2.1.150
   (S)-3-Hydroxyisobutyryl-CoA [mitochondrion] + 1.67336e-06 Pseudo-metabolite of protein ENSG00000127884 [sMOMENT] + 5.25218e-05 prot_pool pseudometabolite for unmeasured proteins [autoPACMEN] → H2O [mitochondrion] + 2-Methylprop-2-enoyl-CoA [mitochondrion]
   Genes: ECHS1
   KEGG R04224; MetaNetX MNXR189351

5. 3HBCOAHLm (S)-3-Hydroxyisobutyryl-CoA + H2O --> CoA + (S)-3-Hydroxyisobutyrate, EC 3.2.1.4, 3.1.2.4
   H2O [mitochondrion] + (S)-3-Hydroxyisobutyryl-CoA [mitochondrion] + 1.04428e-06 Pseudo-metabolite of protein ENSG00000198130 [sMOMENT] + 4.54073e-05 prot_pool pseudometabolite for unmeasured proteins [autoPACMEN] → H [mitochondrion] + CoA [mitochondrion] + 3-Hydroxy-2-methylpropanoate [mitochondrion]
   Genes: HIBCH
   KEGG R05064; MetaNetX MNXR190062

6. 3HBCOAHLm (S)-3-Hydroxyisobutyryl-CoA + H2O --> CoA + (S)-3-Hydroxyisobutyrate, EC 3.2.1.4, 3.1.2.4
   H [mitochondrion] + CoA [mitochondrion] + 3-Hydroxy-2-methylpropanoate [mitochondrion] + 1.04428e-06 Pseudo-metabolite of protein ENSG00000198130 [sMOMENT] + 4.54073e-05 prot_pool pseudometabolite for unmeasured proteins [autoPACMEN] → H2O [mitochondrion] + (S)-3-Hydroxyisobutyryl-CoA [mitochondrion]
   Genes: HIBCH
   KEGG R05064; MetaNetX MNXR190062

7. HIBDm (S)-3-Hydroxyisobutyrate + NAD+ --> (S)-Methylmalonatesemialdehyde + NADH + H+, EC 1.1.1.31, 1.1.1.35
   NAD [mitochondrion] + 3-Hydroxy-2-methylpropanoate [mitochondrion] + 0.000149665 Pseudo-metabolite of protein ENSG00000106049 [sMOMENT] + 0.00528751 prot_pool pseudometabolite for unmeasured proteins [autoPACMEN] → H [mitochondrion] + NADH [mitochondrion] + 2-Methyl-3-oxopropanoate [mitochondrion] + arm reaction metabolite for splitting of HIBDm forward [sMOMENT]
   Genes: HIBADH
   KEGG R05066; MetaNetX MNXR145203

8. HIBDm (S)-3-Hydroxyisobutyrate + NAD+ --> (S)-Methylmalonatesemialdehyde + NADH + H+, EC 1.1.1.31, 1.1.1.35
   H [mitochondrion] + NADH [mitochondrion] + 2-Methyl-3-oxopropanoate [mitochondrion] + 0.000149665 Pseudo-metabolite of protein ENSG00000106049 [sMOMENT] + 0.00528751 prot_pool pseudometabolite for unmeasured proteins [autoPACMEN] → NAD [mitochondrion] + 3-Hydroxy-2-methylpropanoate [mitochondrion] + arm reaction metabolite for splitting of HIBDm [sMOMENT]
   Genes: HIBADH
   KEGG R05066; MetaNetX MNXR145203

9. HIBDm (S)-3-Hydroxyisobutyrate + NAD+ --> (S)-Methylmalonatesemialdehyde + NADH + H+, EC 1.1.1.31, 1.1.1.35
   NAD [mitochondrion] + 3-Hydroxy-2-methylpropanoate [mitochondrion] + 0.000149665 Pseudo-metabolite of protein ENSG00000138796 [sMOMENT] + 0.0051326 prot_pool pseudometabolite for unmeasured proteins [autoPACMEN] → H [mitochondrion] + NADH [mitochondrion] + 2-Methyl-3-oxopropanoate [mitochondrion] + arm reaction metabolite for splitting of HIBDm forward [sMOMENT]
   Genes: HADH
   KEGG R05066; MetaNetX MNXR145203

10. HIBDm (S)-3-Hydroxyisobutyrate + NAD+ --> (S)-Methylmalonatesemialdehyde + NADH + H+, EC 1.1.1.31, 1.1.1.35
   H [mitochondrion] + NADH [mitochondrion] + 2-Methyl-3-oxopropanoate [mitochondrion] + 0.000149665 Pseudo-metabolite of protein ENSG00000138796 [sMOMENT] + 0.0051326 prot_pool pseudometabolite for unmeasured proteins [autoPACMEN] → NAD [mitochondrion] + 3-Hydroxy-2-methylpropanoate [mitochondrion] + arm reaction metabolite for splitting of HIBDm [sMOMENT]
   Genes: HADH
   KEGG R05066; MetaNetX MNXR145203

11. HIBDm (S)-3-Hydroxyisobutyrate + NAD+ --> (S)-Methylmalonatesemialdehyde + NADH + H+, EC 1.1.1.31, 1.1.1.35
   NAD [mitochondrion] + 3-Hydroxy-2-methylpropanoate [mitochondrion] + 0.000149665 Pseudo-metabolite of protein ENSG00000072506 [sMOMENT] + 0.00402942 prot_pool pseudometabolite for unmeasured proteins [autoPACMEN] → H [mitochondrion] + NADH [mitochondrion] + 2-Methyl-3-oxopropanoate [mitochondrion] + arm reaction metabolite for splitting of HIBDm forward [sMOMENT]
   Genes: HSD17B10
   KEGG R05066; MetaNetX MNXR145203

12. HIBDm (S)-3-Hydroxyisobutyrate + NAD+ --> (S)-Methylmalonatesemialdehyde + NADH + H+, EC 1.1.1.31, 1.1.1.35
   H [mitochondrion] + NADH [mitochondrion] + 2-Methyl-3-oxopropanoate [mitochondrion] + 0.000149665 Pseudo-metabolite of protein ENSG00000072506 [sMOMENT] + 0.00402942 prot_pool pseudometabolite for unmeasured proteins [autoPACMEN] → NAD [mitochondrion] + 3-Hydroxy-2-methylpropanoate [mitochondrion] + arm reaction metabolite for splitting of HIBDm [sMOMENT]
   Genes: HSD17B10
   KEGG R05066; MetaNetX MNXR145203

13. OIVD2m NAD+ + CoA + 3-Methyl-2-oxobutanoicacid -> NADH + CO2 + 2-Methylpropanoyl-CoA, EC 1.2.4.4, 2.3.1.168, 1.8.1.4, 1.2.1.25, 2.7.11.4
   NAD [mitochondrion] + CoA [mitochondrion] + 3-Methyl-2-oxobutanoic acid [mitochondrion] + 3.2113e-05 Pseudo-metabolite of protein ENSG00000137992 [sMOMENT] + 0.00171859 prot_pool pseudometabolite for unmeasured proteins [autoPACMEN] → NADH [mitochondrion] + CO2 [mitochondrion] + 2-Methylpropanoyl-CoA [mitochondrion] + arm reaction metabolite for splitting of OIVD2m [sMOMENT]
   Genes: DBT
   KEGG R07599, R07600, R02662, R07618; MetaNetX MNXR188587

14. VALTAm L-Valine + 2-Oxoglutarate --> 3-Methyl-2-oxobutanoicacid + L-Glutamate, EC 2.6.1.42
   2-Oxoglutarate [mitochondrion] + L-Valine [mitochondrion] + 1.43184e-06 Pseudo-metabolite of protein ENSG00000105552 [sMOMENT] + 6.34135e-05 prot_pool pseudometabolite for unmeasured proteins [autoPACMEN] → L-Glutamate [mitochondrion] + 3-Methyl-2-oxobutanoic acid [mitochondrion] + arm reaction metabolite for splitting of VALTAm forward [sMOMENT]
   Genes: BCAT2
   KEGG R01214

15. VALTAm L-Valine + 2-Oxoglutarate --> 3-Methyl-2-oxobutanoicacid + L-Glutamate, EC 2.6.1.42
   L-Glutamate [mitochondrion] + 3-Methyl-2-oxobutanoic acid [mitochondrion] + 1.43184e-06 Pseudo-metabolite of protein ENSG00000105552 [sMOMENT] + 6.34135e-05 prot_pool pseudometabolite for unmeasured proteins [autoPACMEN] → 2-Oxoglutarate [mitochondrion] + L-Valine [mitochondrion] + arm reaction metabolite for splitting of VALTAm [sMOMENT]
   Genes: BCAT2
   KEGG R01214

16. VALTAm L-Valine + 2-Oxoglutarate --> 3-Methyl-2-oxobutanoicacid + L-Glutamate, EC 2.6.1.42
   2-Oxoglutarate [mitochondrion] + L-Valine [mitochondrion] + 1.43184e-06 Pseudo-metabolite of protein ENSG00000060982 [sMOMENT] + 6.15206e-05 prot_pool pseudometabolite for unmeasured proteins [autoPACMEN] → L-Glutamate [mitochondrion] + 3-Methyl-2-oxobutanoic acid [mitochondrion] + arm reaction metabolite for splitting of VALTAm forward [sMOMENT]
   Genes: BCAT1
   KEGG R01214

17. VALTAm L-Valine + 2-Oxoglutarate --> 3-Methyl-2-oxobutanoicacid + L-Glutamate, EC 2.6.1.42
   L-Glutamate [mitochondrion] + 3-Methyl-2-oxobutanoic acid [mitochondrion] + 1.43184e-06 Pseudo-metabolite of protein ENSG00000060982 [sMOMENT] + 6.15206e-05 prot_pool pseudometabolite for unmeasured proteins [autoPACMEN] → 2-Oxoglutarate [mitochondrion] + L-Valine [mitochondrion] + arm reaction metabolite for splitting of VALTAm [sMOMENT]
   Genes: BCAT1
   KEGG R01214

Subsystem: Valine degradation